Carbon metabolism - Hyalella azteca
KEGG pathway hazt01200
Organism: Hyalella azteca (Eukaryotes > Animals > other Arthropods > Crustaceans)
Derived from the reference map by orthology, which does not show that the pathway is active here.
Class: Pathway map

Pentose phosphate pathway (Pentose phosphate cycle) (module M00004, complete in this genome):
1) beta-D-Glucose 6-phosphate => D-Glucono-1,5-lactone 6-phosphate. beta-D-Glucose 6-phosphate + NADP+ <=> D-Glucono-1,5-lactone 6-phosphate + NADPH + H+ (R02736, EC 1.1.1.363, 1.1.1.49). Catalysed by glucose-6-phosphate 1-dehydrogenase: Zw (108683306). Alternatively: beta-D-Glucose 6-phosphate + NAD+ <=> D-Glucono-1,5-lactone 6-phosphate + NADH + H+ (R10907, EC 1.1.1.363). Catalysed by glucose-6-phosphate 1-dehydrogenase: Zw.
2) D-Glucono-1,5-lactone 6-phosphate => 6-Phospho-D-gluconate. D-Glucono-1,5-lactone 6-phosphate + H2O <=> 6-Phospho-D-gluconate (R02035, EC 3.1.1.31). Catalysed by 6-phosphogluconolactonase: 108677233.
3) 6-Phospho-D-gluconate => D-Ribulose 5-phosphate. 6-Phospho-D-gluconate + NADP+ <=> D-Ribulose 5-phosphate + CO2 + NADPH + H+ (R01528, EC 1.1.1.44). Catalysed by 6-phosphogluconate dehydrogenase: Pgd (108678210). Alternatively: 6-Phospho-D-gluconate + NAD+ <=> D-Ribulose 5-phosphate + CO2 + NADH + H+ (R10221, EC 1.1.1.343). Catalysed by 6-phosphogluconate dehydrogenase: Pgd.
4) D-Ribulose 5-phosphate <=> D-Xylulose 5-phosphate (R01529, EC 5.1.3.1). Catalysed by ribulose-phosphate 3-epimerase: Rpe (108681350).
5) From the product of step 3: D-Ribulose 5-phosphate <=> D-Ribose 5-phosphate. D-Ribose 5-phosphate <=> D-Ribulose 5-phosphate (R01056, EC 5.3.1.6). Catalysed by ribose 5-phosphate isomerase A: Rpi (108676600).
6) D-Ribose 5-phosphate + D-Xylulose 5-phosphate <=> Sedoheptulose 7-phosphate + D-Glyceraldehyde 3-phosphate. Sedoheptulose 7-phosphate + D-Glyceraldehyde 3-phosphate <=> D-Ribose 5-phosphate + D-Xylulose 5-phosphate (R01641, EC 2.2.1.1). Catalysed by transketolase: 108677197.
7) Sedoheptulose 7-phosphate + D-Glyceraldehyde 3-phosphate <=> D-Erythrose 4-phosphate + D-Fructose 6-phosphate (R08575, EC 2.2.1.2). Catalysed by transaldolase: 108666829, Taldo (108682956).
8) D-Erythrose 4-phosphate + D-Xylulose 5-phosphate <=> D-Fructose 6-phosphate + D-Glyceraldehyde 3-phosphate. D-Fructose 6-phosphate + D-Glyceraldehyde 3-phosphate <=> D-Erythrose 4-phosphate + D-Xylulose 5-phosphate (R01067, EC 2.2.1.1). Catalysed by transketolase: 108677197.
9) D-Fructose 6-phosphate <=> alpha-D-Glucose 6-phosphate. alpha-D-Glucose 6-phosphate <=> D-Fructose 6-phosphate (R13199, EC 5.3.1.9). Catalysed by glucose-6-phosphate isomerase: Pgi (108679463).
10) alpha-D-Glucose 6-phosphate <=> beta-D-Glucose 6-phosphate (R02739, EC 5.3.1.9). Catalysed by glucose-6-phosphate isomerase: Pgi.

Glycolysis (Embden-Meyerhof pathway), glucose => pyruvate (module M00001, complete in this genome):
1) alpha-D-Glucose => alpha-D-Glucose 6-phosphate. ATP + alpha-D-Glucose <=> ADP + alpha-D-Glucose 6-phosphate (R01786, EC 2.7.1.1). Catalysed by hexokinase: Hex-A (108670729), 108680473.
2) alpha-D-Glucose 6-phosphate <=> D-Fructose 6-phosphate. Reaction R13199 (Pgi), as in step 9 of module M00004.
3) D-Fructose 6-phosphate => D-Fructose 1,6-bisphosphate. ATP + D-Fructose 6-phosphate <=> ADP + D-Fructose 1,6-bisphosphate (R00756, EC 2.7.1.11). Catalysed by 6-phosphofructokinase 1: 108676375, Pfk (108680351).
4) D-Fructose 1,6-bisphosphate <=> Glycerone phosphate + D-Glyceraldehyde 3-phosphate (R01068, EC 4.1.2.13). Catalysed by fructose-bisphosphate aldolase, class I: 108675660, Ald1 (108682388).
5) Glycerone phosphate <=> D-Glyceraldehyde 3-phosphate. D-Glyceraldehyde 3-phosphate <=> Glycerone phosphate (R01015, EC 5.3.1.1). Catalysed by triosephosphate isomerase (TIM): Tpi (108680517).
6) D-Glyceraldehyde 3-phosphate <=> 3-Phospho-D-glyceroyl phosphate. D-Glyceraldehyde 3-phosphate + Orthophosphate + NAD+ <=> 3-Phospho-D-glyceroyl phosphate + NADH + H+ (R01061, EC 1.2.1.12). Catalysed by glyceraldehyde 3-phosphate dehydrogenase (phosphorylating): 108667228.
7) 3-Phospho-D-glyceroyl phosphate <=> 3-Phospho-D-glycerate. ATP + 3-Phospho-D-glycerate <=> ADP + 3-Phospho-D-glyceroyl phosphate (R01512, EC 2.7.2.3). Catalysed by phosphoglycerate kinase: Pgk (108681392).
8) 3-Phospho-D-glycerate <=> 2-Phospho-D-glycerate. 2-Phospho-D-glycerate <=> 3-Phospho-D-glycerate (R01518, EC 5.4.2.11). Catalysed by 2,3-bisphosphoglycerate-dependent phosphoglycerate mutase: 108665779.
9) 2-Phospho-D-glycerate <=> Phosphoenolpyruvate. 2-Phospho-D-glycerate <=> Phosphoenolpyruvate + H2O (R00658, EC 4.2.1.11). Catalysed by enolase 1/2/3: Eno (108664702).
10) Phosphoenolpyruvate => Pyruvate. ATP + Pyruvate <=> ADP + Phosphoenolpyruvate (R00200, EC 2.7.1.40). Catalysed by pyruvate kinase: 108664606.

Citrate cycle (TCA cycle, Krebs cycle) (module M00009, complete in this genome):
1) Acetyl-CoA + Oxaloacetate <=> Citrate. Citrate + CoA <=> Acetyl-CoA + H2O + Oxaloacetate (R00351, EC 2.3.3.1). Catalysed by citrate synthase: kdn (108676215).
2) Citrate => Isocitrate. Citrate <=> cis-Aconitate + H2O (R01325, EC 4.2.1.3). Catalysed by aconitate hydratase: 108676687, 108682450. Then: Isocitrate <=> cis-Aconitate + H2O (R01900, EC 4.2.1.3). Catalysed by aconitate hydratase: 108676687, 108682450. Alternatively: Citrate <=> Isocitrate (R01324, EC 4.2.1.3). Catalysed by aconitate hydratase: 108676687, 108682450.
3) Isocitrate => 2-Oxoglutarate. Isocitrate + NADP+ <=> Oxalosuccinate + NADPH + H+ (R01899, EC 1.1.1.42). Catalysed by isocitrate dehydrogenase: Idh (108664542), 108677111. Then: Oxalosuccinate <=> 2-Oxoglutarate + CO2 (R00268, EC 1.1.1.42). Catalysed by isocitrate dehydrogenase: Idh, 108677111. Alternatively: Isocitrate + NADP+ <=> 2-Oxoglutarate + CO2 + NADPH + H+ (R00267, EC 1.1.1.42). Catalysed by isocitrate dehydrogenase: Idh, 108677111. Alternatively: Isocitrate + NAD+ <=> 2-Oxoglutarate + CO2 + NADH + H+ (R00709, EC 1.1.1.41). Catalysed by isocitrate dehydrogenase (NAD+): Idh3g (108665444), Idh3a (108668990), Idh3b (108672745).
4) 2-Oxoglutarate + Enzyme N6-(lipoyl)lysine => [Dihydrolipoyllysine-residue succinyltransferase] S-succinyldihydrolipoyllysine. 2-Oxoglutarate + Thiamin diphosphate <=> 3-Carboxy-1-hydroxypropyl-ThPP + CO2 (R00621, EC 1.2.4.2). Catalysed by 2-oxoglutarate dehydrogenase E1 component: 108680390. Then: 3-Carboxy-1-hydroxypropyl-ThPP + Enzyme N6-(lipoyl)lysine <=> [Dihydrolipoyllysine-residue succinyltransferase] S-succinyldihydrolipoyllysine + Thiamin diphosphate (R03316, EC 1.2.4.2). Catalysed by 2-oxoglutarate dehydrogenase E1 component: 108680390. Alternatively: 2-Oxoglutarate + Enzyme N6-(lipoyl)lysine <=> [Dihydrolipoyllysine-residue succinyltransferase] S-succinyldihydrolipoyllysine + CO2 (R01700, EC 1.2.4.2). Catalysed by 2-oxoglutarate dehydrogenase E1 component: 108680390.
5) [Dihydrolipoyllysine-residue succinyltransferase] S-succinyldihydrolipoyllysine => Succinyl-CoA + Enzyme N6-(dihydrolipoyl)lysine. Succinyl-CoA + Enzyme N6-(dihydrolipoyl)lysine <=> CoA + [Dihydrolipoyllysine-residue succinyltransferase] S-succinyldihydrolipoyllysine (R02570, EC 2.3.1.61). Catalysed by 2-oxoglutarate dehydrogenase E2 component (dihydrolipoamide succinyltransferase): 108678444.
6) Enzyme N6-(dihydrolipoyl)lysine => Enzyme N6-(lipoyl)lysine. Enzyme N6-(dihydrolipoyl)lysine + NAD+ <=> Enzyme N6-(lipoyl)lysine + NADH + H+ (R07618, EC 1.8.1.4). Catalysed by dihydrolipoyl dehydrogenase: 108673494.
7) Succinyl-CoA <=> Succinate. GTP + Succinate + CoA <=> GDP + Orthophosphate + Succinyl-CoA (R00432, EC 6.2.1.4). Catalysed by succinyl-CoA synthetase alpha subunit: Scsalpha1 (108674338); succinyl-CoA synthetase beta subunit: ScsbetaG (108675085), ScsbetaA (108682139). Alternatively: ITP + Succinate + CoA <=> IDP + Orthophosphate + Succinyl-CoA (R00727, EC 6.2.1.4). Catalysed by succinyl-CoA synthetase alpha subunit: Scsalpha1; succinyl-CoA synthetase beta subunit: ScsbetaG, ScsbetaA.
8) Succinate <=> Fumarate. Quinone + Succinate <=> Hydroquinone + Fumarate (R02164, EC 1.3.5.1). Catalysed by succinate dehydrogenase (ubiquinone) flavoprotein subunit: SdhA (108681934); succinate dehydrogenase (ubiquinone) iron-sulfur subunit: 108669196; succinate dehydrogenase (ubiquinone) cytochrome b560 subunit: 108670833, 108671188; succinate dehydrogenase (ubiquinone) membrane anchor subunit: SdhD (108671702).
9) Fumarate <=> (S)-Malate. (S)-Malate <=> Fumarate + H2O (R01082, EC 4.2.1.2). Catalysed by fumarate hydratase, class II: 108683312.
10) (S)-Malate <=> Oxaloacetate. (S)-Malate + NAD+ <=> Oxaloacetate + NADH + H+ (R00342, EC 1.1.1.37). Catalysed by malate dehydrogenase: Mdh1 (108671277); malate dehydrogenase: Mdh2 (108670244).

Glycine cleavage system (module M00621, complete in this genome):
1) Glycine + Lipoylprotein <=> [Protein]-S8-aminomethyldihydrolipoyllysine + CO2 (R03425, EC 1.4.4.2). Catalysed by glycine cleavage system P protein (glycine dehydrogenase): 108674978.
2) [Protein]-S8-aminomethyldihydrolipoyllysine + Tetrahydrofolate <=> Dihydrolipoylprotein + 5,10-Methylenetetrahydrofolate + Ammonia (R04125, EC 2.1.2.10). Catalysed by glycine cleavage system T protein (aminomethyltransferase): 108681857.
3) Dihydrolipoylprotein => Lipoylprotein. Dihydrolipoylprotein + NAD+ <=> Lipoylprotein + NADH + H+ (R03815, EC 1.8.1.4). Catalysed by dihydrolipoyl dehydrogenase: 108673494.
4) From the substrate of step 2: Glycine + Tetrahydrofolate => Ammonia + 5,10-Methylenetetrahydrofolate. Glycine + Tetrahydrofolate + NAD+ <=> 5,10-Methylenetetrahydrofolate + Ammonia + CO2 + NADH + H+ (R01221, EC 1.4.1.27). Catalysed by glycine cleavage system P protein (glycine dehydrogenase): 108674978; dihydrolipoyl dehydrogenase: 108673494; glycine cleavage system T protein (aminomethyltransferase): 108681857; glycine cleavage system H protein: ppl (108679052).

Propanoyl-CoA metabolism, propanoyl-CoA => succinyl-CoA (module M00741, complete in this genome):
1) Propanoyl-CoA => (S)-Methylmalonyl-CoA. ATP + Propanoyl-CoA + HCO3- <=> ADP + Orthophosphate + (S)-Methylmalonyl-CoA (R01859, EC 6.4.1.3). Catalysed by propionyl-CoA carboxylase alpha subunit: 108665480; propionyl-CoA carboxylase beta subunit: 108679960.
2) (S)-Methylmalonyl-CoA => (R)-Methylmalonyl-CoA. (R)-Methylmalonyl-CoA <=> (S)-Methylmalonyl-CoA (R02765, EC 5.1.99.1). Catalysed by methylmalonyl-CoA/ethylmalonyl-CoA epimerase: 108676670.
3) (R)-Methylmalonyl-CoA <=> Succinyl-CoA (R00833, EC 5.4.99.2). Catalysed by methylmalonyl-CoA mutase: 108680255.

Reductive pentose phosphate cycle (Calvin cycle) (module M00165, partly present):
1) CO2 + D-Ribulose 1,5-bisphosphate => 3-Phospho-D-glycerate. Reaction R00024. No gene is listed for this step.
2) 3-Phospho-D-glycerate <=> 3-Phospho-D-glyceroyl phosphate. Reaction R01512 (Pgk), as in step 7 of module M00001.
3) 3-Phospho-D-glyceroyl phosphate <=> D-Glyceraldehyde 3-phosphate. Reaction R01061 (108667228), as in step 6 of module M00001.
4) D-Glyceraldehyde 3-phosphate <=> Glycerone phosphate. Reaction R01015 (Tpi), as in step 5 of module M00001.
5) D-Glyceraldehyde 3-phosphate + Glycerone phosphate <=> D-Fructose 1,6-bisphosphate. Reaction R01068 (108675660, Ald1), as in step 4 of module M00001.
6) D-Fructose 1,6-bisphosphate => D-Fructose 6-phosphate. D-Fructose 1,6-bisphosphate + H2O <=> D-Fructose 6-phosphate + Orthophosphate (R00762, EC 3.1.3.11). Catalysed by fructose-1,6-bisphosphatase I: fbp (108664370).
7) D-Fructose 6-phosphate + D-Glyceraldehyde 3-phosphate <=> D-Erythrose 4-phosphate + D-Xylulose 5-phosphate. Reaction R01067 (108677197), as in step 8 of module M00004.
8) D-Erythrose 4-phosphate + Glycerone phosphate => Sedoheptulose 1,7-bisphosphate. Sedoheptulose 1,7-bisphosphate <=> Glycerone phosphate + D-Erythrose 4-phosphate (R01829, EC 4.1.2.13). Catalysed by fructose-bisphosphate aldolase, class I: 108675660, Ald1.
9) From the product of step 7: D-Erythrose 4-phosphate + D-Fructose 6-phosphate <=> Sedoheptulose 7-phosphate + D-Glyceraldehyde 3-phosphate. Reaction R08575 (108666829, Taldo), as in step 7 of module M00004.
10) From the product of step 8: Sedoheptulose 1,7-bisphosphate => Sedoheptulose 7-phosphate. Reaction R01845. No gene is listed for this step.
11) Sedoheptulose 7-phosphate + D-Glyceraldehyde 3-phosphate <=> D-Ribose 5-phosphate + D-Xylulose 5-phosphate. Reaction R01641 (108677197), as in step 6 of module M00004.
12) D-Ribose 5-phosphate <=> D-Ribulose 5-phosphate. Reaction R01056 (Rpi), as in step 5 of module M00004.
13) From the product of step 11: D-Xylulose 5-phosphate <=> D-Ribulose 5-phosphate. Reaction R01529 (Rpe), as in step 4 of module M00004.
14) D-Ribulose 5-phosphate => D-Ribulose 1,5-bisphosphate. Reaction R01523. No gene is listed for this step.

Photorespiration (module M00532, partly present):
1) D-Ribulose 1,5-bisphosphate => 2-Phosphoglycolate + 3-Phospho-D-glycerate. Reaction R03140. No gene is listed for this step.
2) 2-Phosphoglycolate => Glycolate. 2-Phosphoglycolate + H2O <=> Glycolate + Orthophosphate (R01334, EC 3.1.3.18). Catalysed by phosphoglycolate phosphatase: 108668442.
3) Glycolate + Oxygen <=> Glyoxylate + Hydrogen peroxide (R00475, EC 1.1.3.15). Catalysed by (S)-2-hydroxy-acid oxidase: Hao (108669911).
4) Hydrogen peroxide => Oxygen. 2 Hydrogen peroxide <=> Oxygen + 2 H2O (R00009, EC 1.11.1.6). Catalysed by catalase: 108673199.
5) From the product of step 3: Glyoxylate + L-Glutamate => 2-Oxoglutarate + Glycine. Glycine + 2-Oxoglutarate <=> Glyoxylate + L-Glutamate (R00372, EC 2.6.1.44). Catalysed by alanine-glyoxylate transaminase / (R)-3-amino-2-methylpropionate-pyruvate transaminase: 108676415.
* Alternative to step 5: Glyoxylate => Glycine. L-Alanine + Glyoxylate <=> Pyruvate + Glycine (R00369, EC 2.6.1.44). Catalysed by alanine-glyoxylate transaminase / (R)-3-amino-2-methylpropionate-pyruvate transaminase: 108676415.
6) Glycine => L-Serine. 5,10-Methylenetetrahydrofolate + Glycine + H2O <=> Tetrahydrofolate + L-Serine (R00945, EC 2.1.2.1). Catalysed by glycine hydroxymethyltransferase: Shmt (108668408), 108676458.
7) L-Serine + Glyoxylate => Hydroxypyruvate + Glycine. Reaction R00588. No gene is listed for this step.
8) Hydroxypyruvate => D-Glycerate. Reaction R01388 or R01392. No gene is listed for this step.
9) D-Glycerate => 3-Phospho-D-glycerate. Reaction R01514. No gene is listed for this step.
10) From the product of step 7: Glycine => Ammonia. Reaction R01221 (108674978, 108673494, 108681857, ppl), as in step 4 of module M00621.

Malonate semialdehyde pathway, propanoyl-CoA => acetyl-CoA (module M00013, partly present):
1) Propanoyl-CoA => Propenoyl-CoA. Electron-transferring flavoprotein + Propanoyl-CoA <=> Reduced electron-transferring flavoprotein + Propenoyl-CoA (R04432, EC 1.3.8.1). Catalysed by butyryl-CoA dehydrogenase: Arc42 (108671496). Alternatively: Propanoyl-CoA + Oxygen <=> Propenoyl-CoA + Hydrogen peroxide (R12356, EC 1.3.3.6). Catalysed by acyl-CoA oxidase: 108671540, 108676694, ACOX1 (108681008).
2) Propenoyl-CoA => 3-Hydroxypropionyl-CoA. 3-Hydroxypropionyl-CoA <=> Propenoyl-CoA + H2O (R03045, EC 4.2.1.17). Catalysed by enoyl-CoA hydratase: 108671716, 108679571.
3) 3-Hydroxypropionyl-CoA => 3-Hydroxypropanoate. 3-Hydroxypropanoate + CoA <=> 3-Hydroxypropionyl-CoA + H2O (R03158, EC 3.1.2.4). Catalysed by 3-hydroxyisobutyryl-CoA hydrolase: Hibch (108675830).
4) 3-Hydroxypropanoate => 3-Oxopropanoate. Reaction R01608. No gene is listed for this step.
5) 3-Oxopropanoate => Acetyl-CoA. 3-Oxopropanoate + CoA + NAD+ <=> Acetyl-CoA + CO2 + NADH + H+ (R00705, EC 1.2.1.18, 1.2.1.27). Catalysed by malonate-semialdehyde dehydrogenase (acetylating) / methylmalonate-semialdehyde dehydrogenase: 108682134. Alternatively: 3-Oxopropanoate + CoA + NADP+ <=> Acetyl-CoA + CO2 + NADPH + H+ (R00706, EC 1.2.1.18). Catalysed by malonate-semialdehyde dehydrogenase (acetylating) / methylmalonate-semialdehyde dehydrogenase: 108682134.

Serine biosynthesis, glycerate-3P => serine (module M00020, partly present):
1) 3-Phospho-D-glycerate => 3-Phosphonooxypyruvate. 3-Phospho-D-glycerate + NAD+ <=> 3-Phosphonooxypyruvate + NADH + H+ (R01513, EC 1.1.1.95). Catalysed by D-3-phosphoglycerate dehydrogenase / 2-oxoglutarate reductase: 108676762.
2) 3-Phosphonooxypyruvate => O-Phospho-L-serine. Reaction R04173. No gene is listed for this step.
3) O-Phospho-L-serine => L-Serine. O-Phospho-L-serine + H2O <=> L-Serine + Orthophosphate (R00582, EC 3.1.3.3). Catalysed by phosphoserine phosphatase: aay (108669658).

Further reactions:
* Crotonoyl-CoA <=> (S)-3-Hydroxybutanoyl-CoA. (S)-3-Hydroxybutanoyl-CoA <=> Crotonoyl-CoA + H2O (R03026, EC 4.2.1.17). Catalysed by enoyl-CoA hydratase: 108671716, 108679571.
* Acetoacetyl-CoA <=> Acetyl-CoA. 2 Acetyl-CoA <=> CoA + Acetoacetyl-CoA (R00238, EC 2.3.1.9). Catalysed by acetyl-CoA C-acetyltransferase: Acat1 (108680775), Acat2 (108683391).
* (2S)-Ethylmalonyl-CoA <=> (2R)-Ethylmalonyl-CoA (R09979, EC 5.1.99.1). Catalysed by methylmalonyl-CoA/ethylmalonyl-CoA epimerase: 108676670.
* Pyruvate => Oxaloacetate. ATP + Pyruvate + HCO3- <=> ADP + Orthophosphate + Oxaloacetate (R00344, EC 6.4.1.1). Catalysed by pyruvate carboxylase: PCB (108682245).
* D-Glycerate => 2-Phospho-D-glycerate. D-Glycerate + ATP <=> 2-Phospho-D-glycerate + ADP (R08572, EC 2.7.1.165). Catalysed by glycerate 2-kinase: 108678891.
* Oxaloacetate <=> L-Aspartate. L-Aspartate + 2-Oxoglutarate <=> Oxaloacetate + L-Glutamate (R00355, EC 2.6.1.1). Catalysed by aspartate aminotransferase, cytoplasmic: Got1 (108669435); aspartate aminotransferase, mitochondrial: Got2 (108671325).
* Pyruvate <=> L-Alanine. L-Alanine + 2-Oxoglutarate <=> Pyruvate + L-Glutamate (R00258, EC 2.6.1.2). Catalysed by alanine transaminase: 108681348.
* Glycerone => Glycerone phosphate. ATP + Glycerone <=> ADP + Glycerone phosphate (R01011, EC 2.7.1.29). Catalysed by triose/dihydroxyacetone kinase / FAD-AMP lyase (cyclizing): 108676461.
* (S)-Malate <=> Pyruvate + CO2. (S)-Malate + NADP+ <=> Pyruvate + CO2 + NADPH + H+ (R00216, EC 1.1.1.40). Catalysed by malate dehydrogenase (oxaloacetate-decarboxylating)(NADP+): Men-b (108668947).
* D-Ribose 5-phosphate <=> 5-Phospho-alpha-D-ribose 1-diphosphate. ATP + D-Ribose 5-phosphate <=> AMP + 5-Phospho-alpha-D-ribose 1-diphosphate (R01049, EC 2.7.6.1). Catalysed by ribose-phosphate pyrophosphokinase: Prps (108669234).
* 2-Oxoglutarate <=> L-Glutamate. L-Glutamate + NADP+ + H2O <=> 2-Oxoglutarate + Ammonia + NADPH + H+ (R00248, EC 1.4.1.3). Catalysed by glutamate dehydrogenase (NAD(P)+): Gdh (108672881).
* Pyruvate => Acetyl-CoA. Pyruvate + CoA + NAD+ <=> Acetyl-CoA + CO2 + NADH + H+ (R00209, EC 1.2.1.104). Catalysed by pyruvate dehydrogenase E1 component subunit alpha: 108664603; pyruvate dehydrogenase E1 component subunit beta: Pdhb (108674665); dihydrolipoyl dehydrogenase: 108673494; pyruvate dehydrogenase E2 component (dihydrolipoyllysine-residue acetyltransferase): muc (108672697).
* Butanoyl-CoA => Crotonoyl-CoA. Butanoyl-CoA + FAD <=> FADH2 + Crotonoyl-CoA (R01175, EC 1.3.3.6, 1.3.8.1). Catalysed by acyl-CoA oxidase: 108671540, 108676694, ACOX1; butyryl-CoA dehydrogenase: Arc42.
* 2-Oxoglutarate => Succinyl-CoA. 2-Oxoglutarate + CoA + NAD+ <=> Succinyl-CoA + CO2 + NADH + H+ (R08549, EC 1.2.1.105). Catalysed by 2-oxoglutarate dehydrogenase E1 component: 108680390; dihydrolipoyl dehydrogenase: 108673494; 2-oxoglutarate dehydrogenase E2 component (dihydrolipoamide succinyltransferase): 108678444.
* alpha-D-Glucose 6-phosphate <=> beta-D-Fructose 6-phosphate (R02740, EC 5.3.1.9). Catalysed by glucose-6-phosphate isomerase: Pgi.
* L-Serine => Ammonia + Pyruvate. L-Serine <=> Pyruvate + Ammonia (R00220, EC 4.3.1.17, 4.3.1.19). Catalysed by L-serine/L-threonine ammonia-lyase: 108665493.
* Formaldehyde => Formate. S-Formylglutathione + H2O <=> Formate + Glutathione (R00527, EC 3.1.2.12). Catalysed by S-formylglutathione hydrolase: 108681298.
* Formaldehyde => Formate. S-(Hydroxymethyl)glutathione + NAD+ <=> S-Formylglutathione + NADH + H+ (R06983, EC 1.1.1.284). Catalysed by S-(hydroxymethyl)glutathione dehydrogenase / alcohol dehydrogenase: Fdh (108683166), 108683167, 108683168.

Modules complete in this genome:
* Citrate cycle, first carbon oxidation, oxaloacetate => 2-oxoglutarate (M00010)
* Citrate cycle, second carbon oxidation, 2-oxoglutarate => oxaloacetate (M00011)
* Glycolysis, core module involving three-carbon compounds (M00002)
* Pentose phosphate pathway (Pentose phosphate cycle) (M00004)
* PRPP biosynthesis, ribose-5P => PRPP (M00005)
* Pentose phosphate pathway, oxidative phase, glucose-6P => ribulose-5P (M00006)
* Glycolysis (Embden-Meyerhof pathway), glucose => pyruvate (M00001)
* Pentose phosphate pathway, non-oxidative phase, fructose-6P => ribose-5P (M00007)
* Citrate cycle (TCA cycle, Krebs cycle) (M00009)
* Propanoyl-CoA metabolism, propanoyl-CoA => succinyl-CoA (M00741)
* Glycine cleavage system (M00621)
* Pyruvate oxidation, pyruvate => acetyl-CoA (M00307)
